One subsystem of AGORA2 Staphylococcus epidermidis NIH051475, a genome-scale metabolic model of Staphylococcus epidermidis NIH051475, version 2.01: 6 reactions and 10 genes.

1. 2-hydroxyglutarate dehydrogenase, EC 1.1.99.2
   2-Oxoglutarate + proton + Nicotinamide adenine dinucleotide - reduced <-> 2-hydroxyglutarate + Nicotinamide adenine dinucleotide  (cytosol)
   Genes: WP_002505776.1

2. acetolactate decarboxylase, EC 4.1.1.5
   (S)-2-Acetolactate + proton -> (R)-Acetoin + Carbon dioxide  (cytosol)
   Genes: HMPREF1385_RS03620 or WP_002447055.1
   MetaNetX MNXR79588

3. acetoin dehydrogenase complex, EC 2.3.1.190
   (R)-Acetoin + Coenzyme A + Nicotinamide adenine dinucleotide <-> Acetaldehyde + Acetyl-CoA + proton + Nicotinamide adenine dinucleotide - reduced  (cytosol)
   Genes: HMPREF1385_RS02970 and HMPREF1385_RS02965 and HMPREF1385_RS02980 and HMPREF1385_RS02975
   MetaNetX MNXR9077

4. R R butanediol dehydrogenase, EC 1.1.1.4
   R R 2 3 Butanediol + Nicotinamide adenine dinucleotide <-> (R)-Acetoin + proton + Nicotinamide adenine dinucleotide - reduced  (cytosol)
   Genes: HMPREF1385_RS03260
   MetaNetX MNXR79587

5. acyl-CoA dehydrogenase (butanoyl-CoA), EC 1.3.8.1
   crotonoyl-CoA(4-) + proton + Nicotinamide adenine dinucleotide - reduced <-> Butanoyl-CoA + Nicotinamide adenine dinucleotide  (cytosol)
   Genes: HMPREF1385_RS04915
   MetaNetX MNXR410

6. (S,S)-Butane-2,3-diol:NAD+ oxidoreductase, EC 1.1.1.76
   (S,S)-2,3-Butanediol + Nicotinamide adenine dinucleotide <-> (S)-Acetoin + proton + Nicotinamide adenine dinucleotide - reduced  (cytosol)
   Genes: HMPREF1385_RS02715
   MetaNetX MNXR7182

Subsystem: Butanoate metabolism